Terpenoid backbone biosynthesis in Lactiplantibacillus plantarum
Subsystem of Lactobacillus plantarum strain E2C2 (Tjmoutinho/Lactobacillus), a genome-scale metabolic model of Lactiplantibacillus plantarum. It holds 9 reactions and 12 genes.
The model file names no subsystems; reactions are grouped by the subsystem or pathway that their identifiers have in BiGG, VMH, KEGG or MetaCyc, so a group may be only a fragment of its pathway.

1. ATP:(R)-mevalonate 5-phosphotransferase (rxn01607_c), EC 2.7.1.36
   ATP + Mevalonic acid ⇌ ADP + H+ + 5-phosphomevalonate  (cytosol)
   Genes: 1590_._193_._peg_._3107 or (1590_._193_._peg_._283 or 1590_._193_._peg_._79)

2. ATP:(R)-5-phosphomevalonate phosphotransferase (rxn02322_c), EC 2.7.4.2
   ATP + H+ + 5-phosphomevalonate ⇌ ADP + 5-diphosphomevalonate  (cytosol)
   Genes: 1590_._193_._peg_._3109

3. ATP:(R)-5-diphosphomevalonate carboxy-lyase (adding ATP; isopentenyl-diphosphate-forming) (rxn00829_c), EC 4.1.1.33
   ATP + 5-diphosphomevalonate → ADP + Phosphate + CO2 + Isopentenyldiphosphate  (cytosol)
   Genes: 1590_._193_._peg_._3108

4. trans,trans-Farnesyl-diphosphate:isopentenyl-diphosphate farnesyltranstransferase (rxn01486_c), EC 2.5.1.29
   Isopentenyldiphosphate + Farnesyldiphosphate → PPi + H+ + Geranylgeranyl diphosphate  (cytosol)
   Genes: (1590_._193_._peg_._2147 or 1590_._193_._peg_._2211) or 1590_._193_._peg_._2210

5. Isopentenyl-diphosphate delta3-delta2-isomerase (rxn00830_c), EC 5.3.3.2
   Isopentenyldiphosphate ⇌ DMAPP  (cytosol)
   Genes: 1590_._193_._peg_._3110

6. Dimethylallyl-diphosphate:isopentenyl-diphosphate (rxn01213_c), EC 2.5.1.1
   Isopentenyldiphosphate + DMAPP → PPi + H+ + Geranyldiphosphate  (cytosol)
   Genes: 1590_._193_._peg_._2375

7. Geranyl-diphosphate:isopentenyl-diphosphate geranyltrans-transferase (rxn01466_c), EC 2.5.1.10
   Isopentenyldiphosphate + Geranyldiphosphate → PPi + H+ + Farnesyldiphosphate  (cytosol)
   Genes: 1590_._193_._peg_._2375 or 1590_._193_._peg_._2375

8. Undecaprenyl diphosphate synthase (rxn09345_c), EC 2.5.1.31
   8 Isopentenyldiphosphate + Farnesyldiphosphate ⇌ 8 PPi + 8 H+ + Bactoprenyl diphosphate  (cytosol)
   Genes: 1590_._193_._peg_._1075

9. (R)-Mevalonate:NAD+ oxidoreductase (CoA-acetylating) (rxn01500_c), EC 1.1.1.88
   2 NAD + CoA + Mevalonic acid ⇌ 2 NADH + 2 H+ + HMG-CoA  (cytosol)
   Genes: 1590_._193_._peg_._522